One subsystem of Male whole body metabolic reconstruction, Harvetta. (Digital-Metabolic-Twin-Centre/gpuGEM), a genome-scale metabolic model of Homo sapiens: 280 reactions and 100 genes (part 45 of 58).

210. ATP Synthase (Four Protons for One ATP), EC 3.6.3.14
   ADP [mitochondrion] + Phosphate [mitochondrion] + 4 Hydrogen Ion [compartment i] → Water [mitochondrion] + 3 Hydrogen Ion [mitochondrion] + Adenosine triphosphate [mitochondrion]
   Genes: ((ATP5F1D and ATP5F1A and ATP5F1B and ATP5F1C and ATP5F1E) or (ATP5F1A and ATP5F1D and ATP5F1E and ATP5F1B and ATP5F1C) or (ATP5F1D and ATP5F1C and ATP5F1A and ATP5F1E and ATP5F1B) or (ATP5F1A and ATP5F1D and ATP5F1B and ATP5F1C and ATP5F1E) or (ATP5F1D and ATP5F1A and ATP5F1E and ATP5F1B and ATP5F1C) or (ATP5F1D and ATP5F1A and ATP5F1B and ATP5F1C and ATP5F1E) or (ATP5F1D and ATP5F1A and ATP5F1E and ATP5F1B and ATP5F1C) or (ATP5F1D and ATP5F1A and ATP5F1C and ATP5F1B and ATP5F1E) or (ATP5F1A and ATP5F1C and ATP5F1D and ATP5F1B and ATP5F1E) or (ATP5F1D and ATP5F1A and ATP5F1B and ATP5F1C and ATP5F1E) or (ATP5F1D and ATP5F1E and ATP5F1B and ATP5F1C and ATP5F1A) or (ATP5F1D and ATP5F1B and ATP5F1C and ATP5F1A and ATP5F1E) or (ATP5F1D and ATP5F1C and ATP5F1B and ATP5F1A and ATP5F1E) or (ATP5F1C and ATP5F1D and ATP5F1E and ATP5F1B and ATP5F1A) or (ATP5F1D and ATP5F1A and ATP5F1C and ATP5F1E and ATP5F1B) or (ATP5F1D and ATP5F1A and ATP5F1E and ATP5F1B and ATP5F1C) or (ATP5F1D and ATP5F1C and ATP5F1A and ATP5F1B and ATP5F1E) or (ATP5F1D and ATP5F1B and ATP5F1C and ATP5F1A and ATP5F1E) or (ATP5F1C and ATP5F1D and ATP5F1B and ATP5F1A and ATP5F1E) or (ATP5F1D and ATP5F1E and ATP5F1B and ATP5F1C and ATP5F1A) or (ATP5F1C and ATP5F1D and ATP5F1A and ATP5F1B and ATP5F1E) or (ATP5F1D and ATP5F1C and ATP5F1E and ATP5F1B and ATP5F1A) or (ATP5F1A and ATP5F1C and ATP5F1D and ATP5F1E and ATP5F1B) or (ATP5F1C and ATP5F1D and ATP5F1A and ATP5F1E and ATP5F1B)) and ((ATP5MG and NSF and ATP5PD and ATP5MF and ATP5PF and ATP5MC1 and ATP5ME and ATP5PB) or (ATP5MC3 and NSF and ATP5PB and ATP5PD and ATP5ME and ATP5MG and ATP5MF and ATP5PF) or (NSF and ATP5PB and ATP5PD and ATP5ME and ATP5MG and ATP5MC2 and ATP5MF and ATP5PF) or (ATP5MG and NSF and ATP5PD and ATP5PF and ATP5MF and ATP5MC3 and ATP5ME and ATP5PB) or (NSF and ATP5PB and ATP5PD and ATP5MC1 and ATP5ME and ATP5MG and ATP5MF and ATP5PF) or (ATP5MC3 and NSF and ATP5MF and ATP5PB and ATP5PD and ATP5ME and ATP5MG and ATP5PF) or (ATP5MG and NSF and ATP5PD and ATP5MF and ATP5PF and ATP5PB and ATP5MC3 and ATP5ME) or (ATP5MC3 and ATP5MG and NSF and ATP5PD and ATP5PB and ATP5MF and ATP5PF and ATP5ME) or (ATP5MG and NSF and ATP5PD and ATP5PB and ATP5PF and ATP5MF and ATP5MC3 and ATP5ME) or (NSF and ATP5MF and ATP5PD and ATP5PF and ATP5MC1 and ATP5ME and ATP5PB and ATP5MG) or (ATP5MG and ATP5MC2 and NSF and ATP5PD and ATP5PF and ATP5MF and ATP5ME and ATP5PB) or (ATP5MG and NSF and ATP5PD and ATP5MF and ATP5PB and ATP5PF and ATP5MC3 and ATP5ME) or (ATP5MG and NSF and ATP5MC1 and ATP5MF and ATP5PB and ATP5PD and ATP5PF and ATP5ME) or (ATP5MG and NSF and ATP5PD and ATP5MF and ATP5MC3 and ATP5PF and ATP5ME and ATP5PB) or (NSF and ATP5PD and ATP5ME and ATP5PB and ATP5MG and ATP5MF and ATP5PF and ATP5MC3) or (NSF and ATP5MF and ATP5PB and ATP5PD and ATP5MC1 and ATP5ME and ATP5MG and ATP5PF) or (ATP5MG and NSF and ATP5MC1 and ATP5PD and ATP5MF and ATP5PF and ATP5ME and ATP5PB) or (NSF and ATP5PD and ATP5ME and ATP5PB and ATP5MG and ATP5PF and ATP5MC3 and ATP5MF) or (NSF and ATP5MF and ATP5PD and ATP5ME and ATP5PB and ATP5MG and ATP5MC3 and ATP5PF) or (ATP5MG and ATP5MC2 and NSF and ATP5PD and ATP5MF and ATP5PB and ATP5PF and ATP5ME) or (NSF and ATP5PD and ATP5PF and ATP5ME and ATP5PB and ATP5MG and ATP5MC3 and ATP5MF) or (NSF and ATP5PF and ATP5PB and ATP5PD and ATP5ME and ATP5MG and ATP5MC2 and ATP5MF) or (ATP5MG and ATP5MC2 and NSF and ATP5PD and ATP5MF and ATP5PF and ATP5ME and ATP5PB) or (ATP5MC3 and NSF and ATP5PB and ATP5PD and ATP5ME and ATP5MG and ATP5MF and ATP5PF) or (ATP5MG and NSF and ATP5PD and ATP5PB and ATP5PF and ATP5MF and ATP5MC3 and ATP5ME) or (NSF and ATP5MF and ATP5PB and ATP5PD and ATP5ME and ATP5MG and ATP5MC2 and ATP5PF) or (NSF and ATP5PD and ATP5MC1 and ATP5ME and ATP5PB and ATP5MG and ATP5MF and ATP5PF) or (ATP5MC3 and ATP5MG and NSF and ATP5PD and ATP5MF and ATP5PB and ATP5PF and ATP5ME) or (ATP5MG and NSF and ATP5MC1 and ATP5MF and ATP5PD and ATP5PF and ATP5ME and ATP5PB) or (NSF and ATP5PB and ATP5PF and ATP5PD and ATP5MC1 and ATP5ME and ATP5MG and ATP5MF) or (NSF and ATP5MF and ATP5PB and ATP5PD and ATP5ME and ATP5MC3 and ATP5MG and ATP5PF) or (ATP5MG and ATP5MC2 and NSF and ATP5PD and ATP5MF and ATP5PB and ATP5PF and ATP5ME) or (ATP5MG and NSF and ATP5MC1 and ATP5PB and ATP5PD and ATP5MF and ATP5PF and ATP5ME) or (ATP5MG and NSF and ATP5PD and ATP5MC2 and ATP5PB and ATP5PF and ATP5MF and ATP5ME) or (ATP5MG and NSF and ATP5MC1 and ATP5PD and ATP5MF and ATP5PF and ATP5ME and ATP5PB) or (NSF and ATP5PD and ATP5ME and ATP5MC3 and ATP5PB and ATP5MG and ATP5MF and ATP5PF) or (ATP5MC2 and NSF and ATP5MF and ATP5PB and ATP5PD and ATP5ME and ATP5MG and ATP5PF) or (NSF and ATP5MF and ATP5PB and ATP5PD and ATP5ME and ATP5MG and ATP5MC3 and ATP5PF) or (ATP5MC3 and ATP5MG and NSF and ATP5PD and ATP5MF and ATP5PF and ATP5PB and ATP5ME) or (NSF and ATP5PB and ATP5PD and ATP5PF and ATP5ME and ATP5MG and ATP5MC3 and ATP5MF) or (ATP5MG and NSF and ATP5PD and ATP5PF and ATP5PB and ATP5MF and ATP5MC3 and ATP5ME) or (NSF and ATP5PB and ATP5PF and ATP5PD and ATP5ME and ATP5MC3 and ATP5MG and ATP5MF) or (NSF and ATP5PB and ATP5PD and ATP5ME and ATP5MC3 and ATP5MG and ATP5MF and ATP5PF) or (NSF and ATP5PF and ATP5PD and ATP5MC1 and ATP5ME and ATP5PB and ATP5MG and ATP5MF) or (ATP5MG and NSF and ATP5MC1 and ATP5PD and ATP5PB and ATP5PF and ATP5MF and ATP5ME) or (ATP5MG and NSF and ATP5PD and ATP5PB and ATP5PF and ATP5MF and ATP5MC1 and ATP5ME) or (ATP5MC3 and NSF and ATP5PB and ATP5PD and ATP5ME and ATP5MG and ATP5MF and ATP5PF) or (ATP5MG and NSF and ATP5PD and ATP5MF and ATP5PF and ATP5MC1 and ATP5ME and ATP5PB) or (ATP5MG and NSF and ATP5MC1 and ATP5PD and ATP5MF and ATP5PF and ATP5PB and ATP5ME) or (ATP5MG and NSF and ATP5PD and ATP5MF and ATP5PF and ATP5ME and ATP5MC3 and ATP5PB) or (ATP5MG and ATP5MC2 and NSF and ATP5PD and ATP5PB and ATP5PF and ATP5MF and ATP5ME) or (ATP5MG and ATP5MC2 and NSF and ATP5PD and ATP5PF and ATP5MF and ATP5PB and ATP5ME) or (ATP5MG and NSF and ATP5MC1 and ATP5PF and ATP5PB and ATP5PD and ATP5MF and ATP5ME) or (ATP5MG and NSF and ATP5MC1 and ATP5PD and ATP5PB and ATP5PF and ATP5MF and ATP5ME) or (ATP5MG and NSF and ATP5PD and ATP5MF and ATP5MC2 and ATP5PB and ATP5PF and ATP5ME) or (NSF and ATP5PB and ATP5PD and ATP5ME and ATP5MG and ATP5MF and ATP5PF and ATP5MC3) or (ATP5MG and NSF and ATP5MC1 and ATP5MF and ATP5PB and ATP5PD and ATP5PF and ATP5ME) or (ATP5MG and NSF and ATP5PD and ATP5PB and ATP5PF and ATP5MF and ATP5ME and ATP5MC3) or (ATP5MG and NSF and ATP5PD and ATP5MF and ATP5PF and ATP5PB and ATP5MC1 and ATP5ME) or (NSF and ATP5PB and ATP5PD and ATP5PF and ATP5ME and ATP5MG and ATP5MC2 and ATP5MF) or (ATP5MC3 and NSF and ATP5PB and ATP5PD and ATP5ME and ATP5MG and ATP5PF and ATP5MF) or (NSF and ATP5PD and ATP5ME and ATP5PB and ATP5MG and ATP5MC2 and ATP5MF and ATP5PF) or (ATP5MG and ATP5MC2 and NSF and ATP5PD and ATP5MF and ATP5PB and ATP5PF and ATP5ME) or (ATP5MC2 and NSF and ATP5MF and ATP5PD and ATP5ME and ATP5PB and ATP5MG and ATP5PF) or (ATP5MG and NSF and ATP5PD and ATP5MF and ATP5MC2 and ATP5PB and ATP5PF and ATP5ME) or (ATP5MG and NSF and ATP5PD and ATP5PB and ATP5MF and ATP5PF and ATP5MC1 and ATP5ME) or (ATP5MC3 and ATP5MG and NSF and ATP5PD and ATP5PB and ATP5MF and ATP5PF and ATP5ME) or (NSF and ATP5PF and ATP5PB and ATP5PD and ATP5ME and ATP5MG and ATP5MF and ATP5MC3) or (ATP5MC3 and NSF and ATP5PD and ATP5ME and ATP5PB and ATP5MG and ATP5MF and ATP5PF) or (ATP5MC2 and NSF and ATP5PB and ATP5PD and ATP5ME and ATP5MG and ATP5PF and ATP5MF) or (ATP5MG and NSF and ATP5PD and ATP5MF and ATP5PB and ATP5PF and ATP5MC1 and ATP5ME) or (NSF and ATP5PD and ATP5MC1 and ATP5ME and ATP5PB and ATP5MG and ATP5PF and ATP5MF) or (ATP5MC3 and NSF and ATP5MF and ATP5PB and ATP5PD and ATP5ME and ATP5MG and ATP5PF) or (ATP5MC2 and NSF and ATP5PB and ATP5PD and ATP5ME and ATP5MG and ATP5MF and ATP5PF) or (NSF and ATP5PB and ATP5PD and ATP5ME and ATP5MG and ATP5MF and ATP5PF and ATP5MC3) or (ATP5MG and NSF and ATP5PD and ATP5MF and ATP5PB and ATP5PF and ATP5ME and ATP5MC3) or (ATP5MC3 and NSF and ATP5PF and ATP5PD and ATP5ME and ATP5PB and ATP5MG and ATP5MF) or (ATP5MG and NSF and ATP5PD and ATP5PB and ATP5MF and ATP5PF and ATP5MC1 and ATP5ME) or (ATP5MG and NSF and ATP5PD and ATP5PF and ATP5MF and ATP5MC2 and ATP5PB and ATP5ME) or (ATP5MG and NSF and ATP5MC1 and ATP5PD and ATP5MF and ATP5PF and ATP5ME and ATP5PB) or (NSF and ATP5PB and ATP5PD and ATP5ME and ATP5MG and ATP5MC2 and ATP5MF and ATP5PF) or (NSF and ATP5MF and ATP5PF and ATP5PB and ATP5PD and ATP5MC1 and ATP5ME and ATP5MG) or (NSF and ATP5PF and ATP5PD and ATP5ME and ATP5PB and ATP5MG and ATP5MF and ATP5MC3) or (ATP5MC3 and NSF and ATP5MF and ATP5PB and ATP5PD and ATP5ME and ATP5MG and ATP5PF) or (ATP5MG and ATP5MC2 and NSF and ATP5PD and ATP5PF and ATP5MF and ATP5ME and ATP5PB) or (NSF and ATP5MF and ATP5PD and ATP5ME and ATP5PB and ATP5MG and ATP5PF and ATP5MC3) or (ATP5MG and NSF and ATP5PD and ATP5MF and ATP5PB and ATP5PF and ATP5MC3 and ATP5ME) or (ATP5MG and NSF and ATP5PD and ATP5MF and ATP5PB and ATP5PF and ATP5MC1 and ATP5ME) or (ATP5MG and ATP5MC2 and NSF and ATP5PD and ATP5PB and ATP5MF and ATP5PF and ATP5ME) or (ATP5MC3 and ATP5MG and NSF and ATP5PD and ATP5MF and ATP5PB and ATP5PF and ATP5ME) or (ATP5MG and NSF and ATP5PD and ATP5PF and ATP5MF and ATP5ME and ATP5MC3 and ATP5PB) or (ATP5MC2 and NSF and ATP5PD and ATP5PF and ATP5ME and ATP5PB and ATP5MG and ATP5MF) or (ATP5MC2 and NSF and ATP5MF and ATP5PB and ATP5PF and ATP5PD and ATP5ME and ATP5MG) or (ATP5MC3 and NSF and ATP5PD and ATP5ME and ATP5PB and ATP5MG and ATP5PF and ATP5MF) or (NSF and ATP5PF and ATP5PB and ATP5PD and ATP5ME and ATP5MC3 and ATP5MG and ATP5MF) or (NSF and ATP5PF and ATP5PD and ATP5ME and ATP5MC3 and ATP5PB and ATP5MG and ATP5MF) or (ATP5MG and NSF and ATP5PD and ATP5MF and ATP5MC3 and ATP5PF and ATP5ME and ATP5PB) or (ATP5MG and NSF and ATP5MC1 and ATP5PF and ATP5PD and ATP5MF and ATP5ME and ATP5PB) or (ATP5MG and NSF and ATP5PD and ATP5PB and ATP5MF and ATP5MC1 and ATP5PF and ATP5ME) or (ATP5MG and NSF and ATP5PD and ATP5PF and ATP5MF and ATP5ME and ATP5MC3 and ATP5PB) or (ATP5MC3 and ATP5MG and NSF and ATP5PD and ATP5MF and ATP5PB and ATP5PF and ATP5ME) or (ATP5MG and NSF and ATP5MC1 and ATP5PB and ATP5PD and ATP5MF and ATP5PF and ATP5ME) or (ATP5MG and NSF and ATP5PD and ATP5MF and ATP5PB and ATP5MC1 and ATP5PF and ATP5ME) or (NSF and ATP5MF and ATP5PD and ATP5ME and ATP5PB and ATP5MG and ATP5PF and ATP5MC3) or (NSF and ATP5PB and ATP5PD and ATP5ME and ATP5MG and ATP5MC3 and ATP5MF and ATP5PF) or (ATP5MG and ATP5MC2 and NSF and ATP5PD and ATP5MF and ATP5PF and ATP5ME and ATP5PB) or (ATP5MG and NSF and ATP5PD and ATP5PB and ATP5PF and ATP5MF and ATP5ME and ATP5MC3) or (ATP5MC3 and NSF and ATP5MF and ATP5PF and ATP5PD and ATP5ME and ATP5PB and ATP5MG) or (NSF and ATP5PB and ATP5PF and ATP5PD and ATP5ME and ATP5MG and ATP5MC3 and ATP5MF) or (ATP5MG and NSF and ATP5PD and ATP5MF and ATP5PF and ATP5MC3 and ATP5ME and ATP5PB) or (ATP5MC3 and ATP5MG and NSF and ATP5PD and ATP5PB and ATP5MF and ATP5PF and ATP5ME) or (ATP5MG and NSF and ATP5MC1 and ATP5PD and ATP5PF and ATP5MF and ATP5ME and ATP5PB) or (NSF and ATP5MF and ATP5PB and ATP5PD and ATP5ME and ATP5MG and ATP5MC3 and ATP5PF) or (ATP5MG and NSF and ATP5PD and ATP5PB and ATP5MF and ATP5MC3 and ATP5PF and ATP5ME) or (ATP5MG and NSF and ATP5PD and ATP5MF and ATP5PF and ATP5MC3 and ATP5ME and ATP5PB) or (ATP5MG and NSF and ATP5MC1 and ATP5PF and ATP5MF and ATP5PD and ATP5ME and ATP5PB) or (ATP5MC2 and NSF and ATP5PB and ATP5PD and ATP5ME and ATP5MG and ATP5MF and ATP5PF) or (ATP5MG and ATP5MC2 and NSF and ATP5PD and ATP5MF and ATP5PB and ATP5PF and ATP5ME) or (NSF and ATP5PB and ATP5PD and ATP5ME and ATP5MG and ATP5MC2 and ATP5MF and ATP5PF) or (NSF and ATP5PB and ATP5PD and ATP5ME and ATP5MC3 and ATP5MG and ATP5PF and ATP5MF) or (ATP5MG and NSF and ATP5PD and ATP5MF and ATP5PF and ATP5MC1 and ATP5ME and ATP5PB) or (ATP5MG and NSF and ATP5PD and ATP5MF and ATP5PF and ATP5ME and ATP5MC3 and ATP5PB) or (ATP5MG and NSF and ATP5PD and ATP5MF and ATP5MC2 and ATP5PB and ATP5PF and ATP5ME) or (NSF and ATP5PB and ATP5PD and ATP5ME and ATP5MC3 and ATP5MG and ATP5MF and ATP5PF) or (ATP5MG and NSF and ATP5PD and ATP5PB and ATP5PF and ATP5MF and ATP5ME and ATP5MC3) or (ATP5MG and NSF and ATP5MC1 and ATP5PD and ATP5MF and ATP5PB and ATP5PF and ATP5ME) or (ATP5MG and NSF and ATP5PD and ATP5MF and ATP5PF and ATP5ME and ATP5MC3 and ATP5PB) or (ATP5MG and NSF and ATP5PD and ATP5MF and ATP5PB and ATP5MC2 and ATP5PF and ATP5ME) or (NSF and ATP5PD and ATP5MC1 and ATP5ME and ATP5PB and ATP5MG and ATP5MF and ATP5PF) or (ATP5MG and ATP5MC2 and NSF and ATP5PD and ATP5PB and ATP5MF and ATP5PF and ATP5ME) or (ATP5MC3 and NSF and ATP5PB and ATP5PD and ATP5PF and ATP5ME and ATP5MG and ATP5MF) or (NSF and ATP5MF and ATP5PB and ATP5PD and ATP5ME and ATP5MC3 and ATP5MG and ATP5PF) or (NSF and ATP5PD and ATP5MC1 and ATP5ME and ATP5PB and ATP5MG and ATP5MF and ATP5PF) or (NSF and ATP5MF and ATP5PB and ATP5PD and ATP5MC1 and ATP5ME and ATP5MG and ATP5PF) or (ATP5MG and NSF and ATP5MC1 and ATP5PD and ATP5MF and ATP5PB and ATP5PF and ATP5ME) or (ATP5MG and NSF and ATP5MC1 and ATP5PD and ATP5PB and ATP5PF and ATP5MF and ATP5ME) or (ATP5MC3 and NSF and ATP5MF and ATP5PF and ATP5PB and ATP5PD and ATP5ME and ATP5MG) or (ATP5MG and NSF and ATP5PD and ATP5MF and ATP5PF and ATP5ME and ATP5MC3 and ATP5PB) or (ATP5MG and NSF and ATP5MC1 and ATP5PD and ATP5PB and ATP5MF and ATP5PF and ATP5ME) or (ATP5MG and NSF and ATP5PD and ATP5PB and ATP5MF and ATP5PF and ATP5MC1 and ATP5ME) or (ATP5MC3 and ATP5MG and NSF and ATP5PD and ATP5MF and ATP5PB and ATP5PF and ATP5ME) or (ATP5MG and NSF and ATP5PD and ATP5PB and ATP5MF and ATP5PF and ATP5ME and ATP5MC3) or (NSF and ATP5PB and ATP5PF and ATP5PD and ATP5ME and ATP5MG and ATP5MC2 and ATP5MF) or (ATP5MC3 and NSF and ATP5PB and ATP5PD and ATP5PF and ATP5ME and ATP5MG and ATP5MF) or (ATP5MC2 and NSF and ATP5MF and ATP5PF and ATP5PB and ATP5PD and ATP5ME and ATP5MG) or (ATP5MG and ATP5MC2 and NSF and ATP5PD and ATP5PF and ATP5MF and ATP5ME and ATP5PB) or (NSF and ATP5MF and ATP5PB and ATP5PD and ATP5ME and ATP5MC3 and ATP5MG and ATP5PF) or (ATP5MG and NSF and ATP5PD and ATP5PB and ATP5MF and ATP5PF and ATP5MC1 and ATP5ME) or (ATP5MC2 and NSF and ATP5PB and ATP5PD and ATP5ME and ATP5MG and ATP5PF and ATP5MF) or (ATP5MG and NSF and ATP5PD and ATP5MF and ATP5PB and ATP5PF and ATP5MC1 and ATP5ME) or (ATP5MG and NSF and ATP5MC1 and ATP5PD and ATP5MF and ATP5PB and ATP5PF and ATP5ME) or (ATP5MG and NSF and ATP5PD and ATP5MF and ATP5MC2 and ATP5PF and ATP5ME and ATP5PB) or (ATP5MC3 and NSF and ATP5PB and ATP5PD and ATP5ME and ATP5MG and ATP5PF and ATP5MF) or (ATP5MG and NSF and ATP5PD and ATP5MF and ATP5MC2 and ATP5PF and ATP5ME and ATP5PB) or (NSF and ATP5PB and ATP5PD and ATP5MC1 and ATP5ME and ATP5MG and ATP5MF and ATP5PF) or (ATP5MG and NSF and ATP5PD and ATP5MF and ATP5PB and ATP5PF and ATP5ME and ATP5MC3) or (ATP5MG and NSF and ATP5PD and ATP5MF and ATP5MC2 and ATP5PB and ATP5PF and ATP5ME) or (NSF and ATP5PD and ATP5PF and ATP5ME and ATP5PB and ATP5MG and ATP5MC2 and ATP5MF) or (ATP5MG and ATP5MC2 and NSF and ATP5PD and ATP5PB and ATP5PF and ATP5MF and ATP5ME) or (ATP5MG and NSF and ATP5PD and ATP5PB and ATP5PF and ATP5MF and ATP5ME and ATP5MC3) or (ATP5MG and NSF and ATP5PD and ATP5MF and ATP5MC3 and ATP5PF and ATP5ME and ATP5PB) or (ATP5MG and ATP5MC2 and NSF and ATP5PD and ATP5PF and ATP5PB and ATP5MF and ATP5ME) or (NSF and ATP5PB and ATP5PD and ATP5ME and ATP5MG and ATP5PF and ATP5MC3 and ATP5MF) or (ATP5MG and NSF and ATP5PD and ATP5PF and ATP5MF and ATP5PB and ATP5ME and ATP5MC3) or (NSF and ATP5PD and ATP5ME and ATP5PB and ATP5MG and ATP5MC3 and ATP5MF and ATP5PF) or (NSF and ATP5PD and ATP5MC1 and ATP5ME and ATP5PB and ATP5MG and ATP5PF and ATP5MF) or (ATP5MG and NSF and ATP5PD and ATP5PB and ATP5PF and ATP5MF and ATP5ME and ATP5MC3) or (ATP5MG and NSF and ATP5PD and ATP5PB and ATP5MC2 and ATP5PF and ATP5MF and ATP5ME) or (ATP5MC3 and NSF and ATP5PD and ATP5ME and ATP5PB and ATP5MG and ATP5MF and ATP5PF) or (ATP5MG and NSF and ATP5MC1 and ATP5PB and ATP5PD and ATP5PF and ATP5MF and ATP5ME) or (ATP5MC2 and NSF and ATP5PF and ATP5PB and ATP5PD and ATP5ME and ATP5MG and ATP5MF) or (ATP5MG and NSF and ATP5PD and ATP5PF and ATP5MF and ATP5MC3 and ATP5ME and ATP5PB) or (NSF and ATP5PB and ATP5PD and ATP5MC1 and ATP5ME and ATP5MG and ATP5PF and ATP5MF) or (ATP5MC3 and NSF and ATP5MF and ATP5PB and ATP5PF and ATP5PD and ATP5ME and ATP5MG) or (ATP5MG and NSF and ATP5PD and ATP5PB and ATP5PF and ATP5MF and ATP5MC3 and ATP5ME) or (ATP5MG and NSF and ATP5MC1 and ATP5PD and ATP5MF and ATP5PF and ATP5ME and ATP5PB) or (NSF and ATP5MF and ATP5PB and ATP5PD and ATP5ME and ATP5MG and ATP5MC2 and ATP5PF) or (ATP5MG and NSF and ATP5PD and ATP5PB and ATP5MF and ATP5MC2 and ATP5PF and ATP5ME) or (ATP5MG and NSF and ATP5PD and ATP5MF and ATP5PB and ATP5PF and ATP5MC1 and ATP5ME) or (ATP5MG and ATP5MC2 and NSF and ATP5PD and ATP5MF and ATP5PF and ATP5ME and ATP5PB) or (ATP5MG and NSF and ATP5MC1 and ATP5MF and ATP5PD and ATP5PF and ATP5ME and ATP5PB) or (NSF and ATP5PF and ATP5PD and ATP5ME and ATP5PB and ATP5MG and ATP5MC2 and ATP5MF)or (ATP5MG and NSF and ATP5PD and ATP5MF and ATP5MC2 and ATP5PB and ATP5PF and ATP5ME) or (ATP5MC3 and ATP5MG and NSF and ATP5PD and ATP5PB and ATP5PF and ATP5MF and ATP5ME) or (ATP5MG and NSF and ATP5MC1 and ATP5PB and ATP5PF and ATP5PD and ATP5MF and ATP5ME) or (ATP5MG and NSF and ATP5PD and ATP5MF and ATP5MC1 and ATP5PF and ATP5ME and ATP5PB) or (ATP5MC3 and ATP5MG and NSF and ATP5PD and ATP5MF and ATP5PF and ATP5ME and ATP5PB) or (NSF and ATP5PB and ATP5PD and ATP5ME and ATP5MG and ATP5MC2 and ATP5MF and ATP5PF) or (ATP5MC3 and ATP5MG and NSF and ATP5PD and ATP5PF and ATP5MF and ATP5ME and ATP5PB) or (ATP5MG and NSF and ATP5PD and ATP5MF and ATP5MC3 and ATP5PF and ATP5ME and ATP5PB) or (ATP5MG and NSF and ATP5PD and ATP5PB and ATP5MF and ATP5MC3 and ATP5PF and ATP5ME) or (ATP5MG and NSF and ATP5PD and ATP5PF and ATP5MF and ATP5ME and ATP5MC3 and ATP5PB) or (ATP5MG and NSF and ATP5PD and ATP5MF and ATP5PB and ATP5PF and ATP5ME and ATP5MC3) or (NSF and ATP5PB and ATP5PD and ATP5ME and ATP5MG and ATP5MF and ATP5PF and ATP5MC3) or (NSF and ATP5MF and ATP5PB and ATP5PD and ATP5PF and ATP5ME and ATP5MG and ATP5MC2) or (ATP5MG and NSF and ATP5MC1 and ATP5PD and ATP5MF and ATP5PF and ATP5ME and ATP5PB) or (NSF and ATP5PB and ATP5PD and ATP5PF and ATP5MC1 and ATP5ME and ATP5MG and ATP5MF) or (ATP5MG and NSF and ATP5MC1 and ATP5PD and ATP5PB and ATP5MF and ATP5PF and ATP5ME) or (ATP5MG and NSF and ATP5PD and ATP5MF and ATP5PF and ATP5MC2 and ATP5ME and ATP5PB) or (ATP5MG and NSF and ATP5MC1 and ATP5PD and ATP5PB and ATP5MF and ATP5PF and ATP5ME) or (NSF and ATP5PB and ATP5PD and ATP5PF and ATP5ME and ATP5MC3 and ATP5MG and ATP5MF) or (NSF and ATP5PD and ATP5ME and ATP5MC3 and ATP5PB and ATP5MG and ATP5MF and ATP5PF) or (ATP5MG and NSF and ATP5MC1 and ATP5PD and ATP5MF and ATP5PF and ATP5ME and ATP5PB) or (NSF and ATP5PB and ATP5PF and ATP5PD and ATP5ME and ATP5MG and ATP5MF and ATP5MC3) or (ATP5MG and NSF and ATP5PD and ATP5MC2 and ATP5PB and ATP5MF and ATP5PF and ATP5ME) or (NSF and ATP5PD and ATP5ME and ATP5MC3 and ATP5PB and ATP5MG and ATP5PF and ATP5MF) or (ATP5MG and NSF and ATP5PD and ATP5MF and ATP5PB and ATP5MC3 and ATP5PF and ATP5ME) or (ATP5MC3 and ATP5MG and NSF and ATP5PD and ATP5MF and ATP5PB and ATP5PF and ATP5ME) or (ATP5MG and NSF and ATP5PD and ATP5PB and ATP5MF and ATP5MC3 and ATP5PF and ATP5ME) or (ATP5MC2 and NSF and ATP5MF and ATP5PD and ATP5PF and ATP5ME and ATP5PB and ATP5MG) or (ATP5MG and NSF and ATP5PD and ATP5MF and ATP5PB and ATP5MC3 and ATP5PF and ATP5ME) or (NSF and ATP5PB and ATP5PD and ATP5ME and ATP5MC3 and ATP5MG and ATP5MF and ATP5PF) or (ATP5MC3 and ATP5MG and NSF and ATP5PD and ATP5MF and ATP5PB and ATP5PF and ATP5ME) or (ATP5MG and NSF and ATP5PD and ATP5MF and ATP5PF and ATP5MC1 and ATP5ME and ATP5PB) or (ATP5MG and NSF and ATP5PD and ATP5MF and ATP5PB and ATP5PF and ATP5MC1 and ATP5ME)or (NSF and ATP5PB and ATP5PD and ATP5MC1 and ATP5ME and ATP5MG and ATP5PF and ATP5MF) or (ATP5MG and NSF and ATP5PD and ATP5MF and ATP5PB and ATP5PF and ATP5MC1 and ATP5ME) or (ATP5MG and ATP5MC2 and NSF and ATP5PD and ATP5MF and ATP5PF and ATP5ME and ATP5PB) or (ATP5MG and NSF and ATP5PD and ATP5MF and ATP5MC3 and ATP5PF and ATP5ME and ATP5PB) or (ATP5MG and NSF and ATP5PD and ATP5MF and ATP5PB and ATP5MC2 and ATP5PF and ATP5ME) or (ATP5MG and NSF and ATP5PD and ATP5MF and ATP5MC2 and ATP5PF and ATP5ME and ATP5PB) or (ATP5MG and NSF and ATP5PD and ATP5PB and ATP5PF and ATP5MF and ATP5MC3 and ATP5ME) or (ATP5MG and ATP5MC2 and NSF and ATP5PD and ATP5PB and ATP5PF and ATP5MF and ATP5ME) or (ATP5MC3 and ATP5MG and NSF and ATP5PD and ATP5MF and ATP5PB and ATP5PF and ATP5ME) or (ATP5MC3 and NSF and ATP5PF and ATP5PB and ATP5PD and ATP5ME and ATP5MG and ATP5MF) or (NSF and ATP5PD and ATP5ME and ATP5MC3 and ATP5PB and ATP5MG and ATP5MF and ATP5PF) or (ATP5MC2 and NSF and ATP5PB and ATP5PF and ATP5PD and ATP5ME and ATP5MG and ATP5MF)or (ATP5MG and NSF and ATP5MC1 and ATP5MF and ATP5PD and ATP5PF and ATP5ME and ATP5PB) or (ATP5MC3 and NSF and ATP5MF and ATP5PB and ATP5PD and ATP5ME and ATP5MG and ATP5PF) or (NSF and ATP5MF and ATP5PB and ATP5PD and ATP5ME and ATP5MG and ATP5MC2 and ATP5PF) or (ATP5MG and NSF and ATP5MC1 and ATP5MF and ATP5PB and ATP5PD and ATP5PF and ATP5ME) or (ATP5MG and NSF and ATP5MC1 and ATP5MF and ATP5PB and ATP5PD and ATP5PF and ATP5ME) or (ATP5MG and NSF and ATP5MC1 and ATP5PD and ATP5MF and ATP5PB and ATP5PF and ATP5ME) or (ATP5MC3 and NSF and ATP5MF and ATP5PD and ATP5ME and ATP5PB and ATP5MG and ATP5PF) or (ATP5MC2 and NSF and ATP5PB and ATP5PF and ATP5PD and ATP5ME and ATP5MG and ATP5MF) or (ATP5MC3 and NSF and ATP5PB and ATP5PD and ATP5ME and ATP5MG and ATP5MF and ATP5PF) or (NSF and ATP5PD and ATP5MC1 and ATP5ME and ATP5PB and ATP5MG and ATP5MF and ATP5PF) or (ATP5MG and NSF and ATP5MC1 and ATP5PB and ATP5PD and ATP5MF and ATP5PF and ATP5ME) or (NSF and ATP5PB and ATP5PD and ATP5ME and ATP5MG and ATP5MC2 and ATP5PF and ATP5MF) or (NSF and ATP5PD and ATP5ME and ATP5MC3 and ATP5PB and ATP5MG and ATP5PF and ATP5MF) or (ATP5MC2 and NSF and ATP5PB and ATP5PD and ATP5ME and ATP5MG and ATP5MF and ATP5PF) or (NSF and ATP5MF and ATP5PF and ATP5PB and ATP5PD and ATP5ME and ATP5MG and ATP5MC2) or (NSF and ATP5PB and ATP5PD and ATP5MC1 and ATP5ME and ATP5MG and ATP5MF and ATP5PF) or (NSF and ATP5PB and ATP5PD and ATP5ME and ATP5MG and ATP5MF and ATP5PF and ATP5MC3) or (NSF and ATP5PF and ATP5PD and ATP5MC1 and ATP5ME and ATP5PB and ATP5MG and ATP5MF) or (ATP5MG and NSF and ATP5MC1 and ATP5PD and ATP5PF and ATP5MF and ATP5ME and ATP5PB) or (ATP5MG and NSF and ATP5PD and ATP5MF and ATP5PB and ATP5MC3 and ATP5PF and ATP5ME) or (ATP5MG and NSF and ATP5MC1 and ATP5PD and ATP5PF and ATP5PB and ATP5MF and ATP5ME) or (ATP5MG and NSF and ATP5PD and ATP5MF and ATP5PB and ATP5MC2 and ATP5PF and ATP5ME) or (ATP5MC2 and NSF and ATP5PB and ATP5PD and ATP5PF and ATP5ME and ATP5MG and ATP5MF) or (ATP5MG and NSF and ATP5MC1 and ATP5MF and ATP5PD and ATP5PF and ATP5ME and ATP5PB) or (ATP5MC3 and ATP5MG and NSF and ATP5PD and ATP5PB and ATP5PF and ATP5MF and ATP5ME) or (ATP5MG and NSF and ATP5PD and ATP5PB and ATP5PF and ATP5MF and ATP5MC1 and ATP5ME) or (ATP5MC3 and ATP5MG and NSF and ATP5PD and ATP5PB and ATP5MF and ATP5PF and ATP5ME) or (ATP5MC2 and NSF and ATP5PD and ATP5ME and ATP5PB and ATP5MG and ATP5MF and ATP5PF) or (ATP5MG and NSF and ATP5PD and ATP5PF and ATP5MF and ATP5MC1 and ATP5ME and ATP5PB) or (NSF and ATP5PD and ATP5ME and ATP5PB and ATP5MG and ATP5MF and ATP5PF and ATP5MC3) or (ATP5MG and NSF and ATP5PD and ATP5MF and ATP5PF and ATP5ME and ATP5MC3 and ATP5PB) or (ATP5MG and ATP5MC2 and NSF and ATP5PD and ATP5MF and ATP5PB and ATP5PF and ATP5ME) or (ATP5MC3 and ATP5MG and NSF and ATP5PD and ATP5MF and ATP5PF and ATP5ME and ATP5PB) or (NSF and ATP5PB and ATP5PD and ATP5PF and ATP5MC1 and ATP5ME and ATP5MG and ATP5MF) or (ATP5MG and NSF and ATP5PD and ATP5PB and ATP5MF and ATP5PF and ATP5MC3 and ATP5ME) or (ATP5MG and NSF and ATP5MC1 and ATP5PD and ATP5PB and ATP5MF and ATP5PF and ATP5ME) or (ATP5MG and ATP5MC2 and NSF and ATP5PD and ATP5MF and ATP5PB and ATP5PF and ATP5ME) or (ATP5MG and NSF and ATP5PD and ATP5MF and ATP5PB and ATP5MC2 and ATP5PF and ATP5ME) or (NSF and ATP5MF and ATP5PB and ATP5PF and ATP5PD and ATP5MC1 and ATP5ME and ATP5MG) or (ATP5MG and NSF and ATP5MC1 and ATP5PB and ATP5PD and ATP5PF and ATP5MF and ATP5ME) or (ATP5MG and NSF and ATP5PD and ATP5PB and ATP5MF and ATP5PF and ATP5ME and ATP5MC3) or (ATP5MC3 and ATP5MG and NSF and ATP5PD and ATP5PB and ATP5MF and ATP5PF and ATP5ME) or (ATP5MG and NSF and ATP5PD and ATP5MC2 and ATP5PF and ATP5MF and ATP5ME and ATP5PB) or (ATP5MG and NSF and ATP5MC1 and ATP5MF and ATP5PB and ATP5PD and ATP5PF and ATP5ME) or (ATP5MG and NSF and ATP5MC1 and ATP5MF and ATP5PB and ATP5PD and ATP5PF and ATP5ME) or (ATP5MG and NSF and ATP5PD and ATP5MF and ATP5MC2 and ATP5PF and ATP5ME and ATP5PB) or (ATP5MG and NSF and ATP5PD and ATP5MF and ATP5PB and ATP5PF and ATP5ME and ATP5MC3) or (ATP5MC3 and ATP5MG and NSF and ATP5PD and ATP5MF and ATP5PF and ATP5ME and ATP5PB) or (ATP5MC2 and NSF and ATP5PB and ATP5PD and ATP5ME and ATP5MG and ATP5PF and ATP5MF) or (NSF and ATP5MF and ATP5PB and ATP5PD and ATP5PF and ATP5MC1 and ATP5ME and ATP5MG) or (NSF and ATP5MF and ATP5PD and ATP5PF and ATP5ME and ATP5PB and ATP5MG and ATP5MC3) or (ATP5MG and NSF and ATP5PD and ATP5MF and ATP5PB and ATP5PF and ATP5ME and ATP5MC3) or (ATP5MG and NSF and ATP5PD and ATP5PB and ATP5MF and ATP5MC2 and ATP5PF and ATP5ME) or (ATP5MG and NSF and ATP5PD and ATP5MF and ATP5PF and ATP5MC1 and ATP5ME and ATP5PB) or (ATP5MG and NSF and ATP5PD and ATP5MF and ATP5PB and ATP5MC3 and ATP5PF and ATP5ME) or (ATP5MC3 and ATP5MG and NSF and ATP5PD and ATP5PF and ATP5MF and ATP5ME and ATP5PB) or (ATP5MC3 and ATP5MG and NSF and ATP5PD and ATP5MF and ATP5PB and ATP5PF and ATP5ME) or (ATP5MG and ATP5MC2 and NSF and ATP5PD and ATP5MF and ATP5PF and ATP5ME and ATP5PB) or (ATP5MC3 and NSF and ATP5PB and ATP5PD and ATP5PF and ATP5ME and ATP5MG and ATP5MF) or (ATP5MC3 and NSF and ATP5PB and ATP5PD and ATP5ME and ATP5MG and ATP5MF and ATP5PF) or (NSF and ATP5MF and ATP5PB and ATP5PD and ATP5ME and ATP5MG and ATP5MC2 and ATP5PF) or (NSF and ATP5PB and ATP5PD and ATP5PF and ATP5ME and ATP5MC3 and ATP5MG and ATP5MF) or (ATP5MG and NSF and ATP5PD and ATP5MF and ATP5PB and ATP5PF and ATP5ME and ATP5MC3) or (ATP5MG and ATP5MC2 and NSF and ATP5PD and ATP5MF and ATP5PF and ATP5ME and ATP5PB) or (ATP5MG and NSF and ATP5PD and ATP5PB and ATP5MF and ATP5PF and ATP5ME and ATP5MC3) or (NSF and ATP5MF and ATP5PB and ATP5PD and ATP5PF and ATP5MC1 and ATP5ME and ATP5MG) or (ATP5MC2 and NSF and ATP5PB and ATP5PD and ATP5PF and ATP5ME and ATP5MG and ATP5MF) or (ATP5MG and NSF and ATP5PD and ATP5MC2 and ATP5PF and ATP5MF and ATP5ME and ATP5PB) or (ATP5MG and NSF and ATP5MC1 and ATP5PD and ATP5PB and ATP5MF and ATP5PF and ATP5ME) or (ATP5MG and ATP5MC2 and NSF and ATP5PD and ATP5PB and ATP5MF and ATP5PF and ATP5ME) or (NSF and ATP5MF and ATP5PB and ATP5PD and ATP5ME and ATP5MG and ATP5MC2 and ATP5PF) or (ATP5MC3 and NSF and ATP5PF and ATP5PD and ATP5ME and ATP5PB and ATP5MG and ATP5MF) or (ATP5MG and NSF and ATP5MC1 and ATP5PB and ATP5PD and ATP5PF and ATP5MF and ATP5ME) or (ATP5MG and NSF and ATP5MC1 and ATP5PD and ATP5MF and ATP5PB and ATP5PF and ATP5ME) or (ATP5MG and NSF and ATP5MC1 and ATP5PB and ATP5MF and ATP5PD and ATP5PF and ATP5ME) or (ATP5MG and NSF and ATP5PD and ATP5PB and ATP5PF and ATP5MF and ATP5MC1 and ATP5ME) or (ATP5MG and NSF and ATP5PD and ATP5MF and ATP5PB and ATP5PF and ATP5ME and ATP5MC3) or (ATP5MC2 and NSF and ATP5MF and ATP5PB and ATP5PD and ATP5PF and ATP5ME and ATP5MG) or (NSF and ATP5PF and ATP5PD and ATP5ME and ATP5PB and ATP5MG and ATP5MC2 and ATP5MF) or (ATP5MG and NSF and ATP5MC1 and ATP5MF and ATP5PD and ATP5PF and ATP5ME and ATP5PB) or (ATP5MG and NSF and ATP5PD and ATP5PB and ATP5MC2 and ATP5MF and ATP5PF and ATP5ME) or (ATP5MC3 and ATP5MG and NSF and ATP5PD and ATP5MF and ATP5PB and ATP5PF and ATP5ME) or (NSF and ATP5PD and ATP5ME and ATP5PB and ATP5MG and ATP5MF and ATP5MC3 and ATP5PF) or (ATP5MG and ATP5MC2 and NSF and ATP5PD and ATP5MF and ATP5PF and ATP5ME and ATP5PB) or (ATP5MC2 and NSF and ATP5PB and ATP5PD and ATP5ME and ATP5MG and ATP5MF and ATP5PF) or (NSF and ATP5MF and ATP5PB and ATP5PD and ATP5PF and ATP5ME and ATP5MG and ATP5MC3) or (ATP5MG and NSF and ATP5PD and ATP5PB and ATP5MF and ATP5MC3 and ATP5PF and ATP5ME) or (ATP5MC2 and NSF and ATP5PB and ATP5PD and ATP5ME and ATP5MG and ATP5MF and ATP5PF) or (NSF and ATP5PF and ATP5PD and ATP5ME and ATP5MC3 and ATP5PB and ATP5MG and ATP5MF) or (ATP5MC2 and NSF and ATP5MF and ATP5PF and ATP5PD and ATP5ME and ATP5PB and ATP5MG) or (NSF and ATP5PB and ATP5PD and ATP5ME and ATP5MG and ATP5MC2 and ATP5PF and ATP5MF) or (ATP5MG and NSF and ATP5MC1 and ATP5PD and ATP5PF and ATP5MF and ATP5ME and ATP5PB) or (ATP5MC2 and NSF and ATP5PD and ATP5ME and ATP5PB and ATP5MG and ATP5MF and ATP5PF) or (NSF and ATP5PB and ATP5PD and ATP5PF and ATP5ME and ATP5MG and ATP5MC3 and ATP5MF) or (NSF and ATP5MF and ATP5PB and ATP5PF and ATP5PD and ATP5ME and ATP5MG and ATP5MC2) or (NSF and ATP5MF and ATP5PD and ATP5PF and ATP5ME and ATP5PB and ATP5MG and ATP5MC2) or (NSF and ATP5PD and ATP5PF and ATP5MC1 and ATP5ME and ATP5PB and ATP5MG and ATP5MF) or (ATP5MC3 and ATP5MG and NSF and ATP5PD and ATP5MF and ATP5PB and ATP5PF and ATP5ME) or (ATP5MG

Subsystem: Oxidative phosphorylation